One subsystem of ecModel_batch (SysBioChalmers/EnzymeConstrained_humanModels), a genome-scale metabolic model of Homo sapiens: 195 reactions and 64 genes (part 1 of 2).

1. Dolichol-Phosphate Phosphohydrolase, Human (Liver), EC 3.1.3.51
   0.1 dolichyl-phosphate-D-mannose + 0.1 G00006 → 0.1 dolichyl-phosphate + H+ + 0.1 (Alpha-D-Mannosyl)5-Beta-D-Mannosyl-Diacetylchitobiosyldiphosphodolichol, Human Liver Homolog  (endoplasmic reticulum)

2. (No1)
   dolichyl-phosphate [endoplasmic reticulum] + H2O [endoplasmic reticulum] + 5.0875e-08 prot_Q5BKT4 [extracellular] → dolichol [endoplasmic reticulum] + Pi [endoplasmic reticulum]
   Genes: ALG10

3. (No1)
   dolichyl-phosphate [endoplasmic reticulum] + UDP-glucose [endoplasmic reticulum] + 3.858e-06 prot_Q9Y673 [extracellular] → dolichyl-D-glucosyl-phosphate [endoplasmic reticulum] + UDP [endoplasmic reticulum]
   Genes: ALG5

4. (No1)
   dolichyl-D-glucosyl-phosphate [endoplasmic reticulum] + G00007 [endoplasmic reticulum] + 5.0875e-08 prot_Q9Y672 [extracellular] → dolichyl-phosphate [endoplasmic reticulum] + G10598 [endoplasmic reticulum]
   Genes: ALG6

5. (No1)
   dolichyl-D-glucosyl-phosphate [endoplasmic reticulum] + G10598 [endoplasmic reticulum] + 5.0875e-08 prot_Q9BVK2 [extracellular] → dolichyl-phosphate [endoplasmic reticulum] + G10599 [endoplasmic reticulum] + 10 H+ [endoplasmic reticulum]
   Genes: ALG8

6. (arm)
   dolichyl-D-glucosyl-phosphate + G10599 → pmet_HMR_7281  (endoplasmic reticulum)
   Genes: ALG10 or ALG10B

7. (No1)
   5.0875e-08 prot_Q5BKT4 [extracellular] + pmet_HMR_7281 [endoplasmic reticulum] → (Glc)3 (GlcNAc)2 (Man)9 (PP-Dol)1 [endoplasmic reticulum] + dolichyl-phosphate [endoplasmic reticulum] + 10 H+ [endoplasmic reticulum]
   Genes: ALG10

8. (arm)
   (Glc)3 (GlcNAc)2 (Man)9 (PP-Dol)1 + L-asparagine → pmet_HMR_7285  (endoplasmic reticulum)
   Genes: (RPN2 and DAD1 and STT3A and RPN1 and DDOST) or (TUSC3 and RPN2 and DAD1 and STT3B and RPN1 and DDOST)

9. (No1)
   pmet_HMR_7285 [endoplasmic reticulum] + 0.024172 prot_P04843 [extracellular] + 0.024172 prot_P04844 [extracellular] + 0.024172 prot_P39656 [extracellular] + 0.024172 prot_P46977 [extracellular] + 0.024172 prot_P61803 [extracellular] → (alpha-D-Glucosyl)3-(alpha-D-mannosyl)8-beta-D-mannosyl-diacetylchitobiosyl-L-asparagine (protein) [endoplasmic reticulum] + dolichyl-diphosphate [endoplasmic reticulum]
   Genes: RPN2 and DAD1 and STT3A and RPN1 and DDOST

10. (No1)
   (alpha-D-Glucosyl)3-(alpha-D-mannosyl)8-beta-D-mannosyl-diacetylchitobiosyl-L-asparagine (protein) [endoplasmic reticulum] + H2O [endoplasmic reticulum] + 1.9157e-07 prot_Q13724 [extracellular] → (alpha-D-Glucosyl)2-(alpha-D-mannosyl)8-beta-D-mannosyl-diacetylchitobiosyl-L-asparagine (protein) [endoplasmic reticulum] + glucose [endoplasmic reticulum]
   Genes: MOGS

11. (No1)
   (alpha-D-Glucosyl)2-(alpha-D-mannosyl)8-beta-D-mannosyl-diacetylchitobiosyl-L-asparagine (protein) [endoplasmic reticulum] + H2O [endoplasmic reticulum] + 5.0148e-05 prot_Q14697 [extracellular] → (alpha-D-Glucosyl)-(alpha-D-mannosyl)8-beta-D-mannosyl-diacetylchitobiosyl-L-asparagine (protein) [endoplasmic reticulum] + glucose [endoplasmic reticulum]
   Genes: GANAB

12. HMR_7288
   (alpha-D-Glucosyl)-(alpha-D-mannosyl)8-beta-D-mannosyl-diacetylchitobiosyl-L-asparagine (protein) + H2O → glucosyl-(alpha-D-mannosyl)7-beta-D-mannosyl-diacetylchitobiosyl-L-asparagine, isoform C (protein) + mannose  (endoplasmic reticulum)

13. (arm)
   glucosyl-(alpha-D-mannosyl)7-beta-D-mannosyl-diacetylchitobiosyl-L-asparagine, isoform C (protein) + H2O → pmet_HMR_7291  (endoplasmic reticulum)
   Genes: MAN1A1 or MAN1B1 or MAN1A2

14. (No1)
   7.5075e-05 prot_P33908 [extracellular] + pmet_HMR_7291 [endoplasmic reticulum] → glucosyl-(alpha-D-mannosyl)6-beta-D-mannosyl-diacetylchitobiosyl-L-asparagine (protein) [endoplasmic reticulum] + mannose [endoplasmic reticulum]
   Genes: MAN1A1

15. (No2)
   7.5075e-05 prot_Q9UKM7 [extracellular] + pmet_HMR_7291 [endoplasmic reticulum] → glucosyl-(alpha-D-mannosyl)6-beta-D-mannosyl-diacetylchitobiosyl-L-asparagine (protein) [endoplasmic reticulum] + mannose [endoplasmic reticulum]
   Genes: MAN1B1

16. (No3)
   7.5075e-05 prot_O60476 [extracellular] + pmet_HMR_7291 [endoplasmic reticulum] → glucosyl-(alpha-D-mannosyl)6-beta-D-mannosyl-diacetylchitobiosyl-L-asparagine (protein) [endoplasmic reticulum] + mannose [endoplasmic reticulum]
   Genes: MAN1A2

17. HMR_7290
   (alpha-D-Glucosyl)-(alpha-D-mannosyl)8-beta-D-mannosyl-diacetylchitobiosyl-L-asparagine (protein) + H2O → (alpha-D-mannosyl)8-beta-D-mannosyl-diacetylchitobiosyl-L-asparagine (protein) + glucose  (endoplasmic reticulum)

18. (arm)
   (alpha-D-mannosyl)8-beta-D-mannosyl-diacetylchitobiosyl-L-asparagine (protein) + H2O → pmet_HMR_7293  (endoplasmic reticulum)
   Genes: MAN1A1 or MAN1B1 or MAN1A2

19. (No1)
   7.5075e-05 prot_P33908 [extracellular] + pmet_HMR_7293 [endoplasmic reticulum] → (alpha-D-mannosyl)7-beta-D-mannosyl-diacetylchitobiosyl-L-asparagine, isoform B (protein) [endoplasmic reticulum] + mannose [endoplasmic reticulum]
   Genes: MAN1A1

20. (No2)
   7.5075e-05 prot_Q9UKM7 [extracellular] + pmet_HMR_7293 [endoplasmic reticulum] → (alpha-D-mannosyl)7-beta-D-mannosyl-diacetylchitobiosyl-L-asparagine, isoform B (protein) [endoplasmic reticulum] + mannose [endoplasmic reticulum]
   Genes: MAN1B1

21. (No3)
   7.5075e-05 prot_O60476 [extracellular] + pmet_HMR_7293 [endoplasmic reticulum] → (alpha-D-mannosyl)7-beta-D-mannosyl-diacetylchitobiosyl-L-asparagine, isoform B (protein) [endoplasmic reticulum] + mannose [endoplasmic reticulum]
   Genes: MAN1A2

22. (arm)
   (alpha-D-Glucosyl)-(alpha-D-mannosyl)8-beta-D-mannosyl-diacetylchitobiosyl-L-asparagine (protein) + H2O → pmet_HMR_7289  (endoplasmic reticulum)
   Genes: MAN1A1 or MAN1B1 or MAN1A2

23. (No1)
   pmet_HMR_7289 [endoplasmic reticulum] + 7.5075e-05 prot_P33908 [extracellular] → glucosyl-(alpha-D-mannosyl)7-beta-D-mannosyl-diacetylchitobiosyl-L-asparagine, isoform B (protein) [endoplasmic reticulum] + mannose [endoplasmic reticulum]
   Genes: MAN1A1

24. (No2)
   pmet_HMR_7289 [endoplasmic reticulum] + 7.5075e-05 prot_Q9UKM7 [extracellular] → glucosyl-(alpha-D-mannosyl)7-beta-D-mannosyl-diacetylchitobiosyl-L-asparagine, isoform B (protein) [endoplasmic reticulum] + mannose [endoplasmic reticulum]
   Genes: MAN1B1

25. (No3)
   pmet_HMR_7289 [endoplasmic reticulum] + 7.5075e-05 prot_O60476 [extracellular] → glucosyl-(alpha-D-mannosyl)7-beta-D-mannosyl-diacetylchitobiosyl-L-asparagine, isoform B (protein) [endoplasmic reticulum] + mannose [endoplasmic reticulum]
   Genes: MAN1A2

26. (No1)
   dolichyl-diphosphate [endoplasmic reticulum] + H2O [endoplasmic reticulum] + 1.1574e-06 prot_Q86YN1 [extracellular] → dolichyl-phosphate [endoplasmic reticulum] + Pi [endoplasmic reticulum]
   Genes: DOLPP1

27. (No2)
   pmet_HMR_7285 [endoplasmic reticulum] + 0.024172 prot_P04843 [extracellular] + 0.024172 prot_P04844 [extracellular] + 0.024172 prot_P39656 [extracellular] + 0.024172 prot_P61803 [extracellular] + 0.024172 prot_Q13454 [extracellular] + 0.024172 prot_Q8TCJ2 [extracellular] → (alpha-D-Glucosyl)3-(alpha-D-mannosyl)8-beta-D-mannosyl-diacetylchitobiosyl-L-asparagine (protein) [endoplasmic reticulum] + dolichyl-diphosphate [endoplasmic reticulum]
   Genes: TUSC3 and RPN2 and DAD1 and STT3B and RPN1 and DDOST

28. (No2)
   pmet_HMR_7281 [endoplasmic reticulum] + 5.0875e-08 prot_Q5I7T1 [extracellular] → (Glc)3 (GlcNAc)2 (Man)9 (PP-Dol)1 [endoplasmic reticulum] + dolichyl-phosphate [endoplasmic reticulum] + 10 H+ [endoplasmic reticulum]
   Genes: ALG10B

29. Dolichyl-Phosphate-Glucose-Glycolipid Alpha-Glucosyltransferase (Liver) (No1)
   0.1 dolichyl-D-glucosyl-phosphate [endoplasmic reticulum] + 0.1 G10599 [endoplasmic reticulum] + 5.0875e-08 prot_Q9BVK2 [extracellular] → 0.1 (Glc)3 (GlcNAc)2 (Man)9 (PP-Dol)1 [endoplasmic reticulum] + 0.1 dolichyl-phosphate [endoplasmic reticulum] + H+ [endoplasmic reticulum]
   Genes: ALG8

30. Dolichyl-Phosphate-Glucose-Glycolipid Alpha-Glucosyltransferase (Liver) (No1)
   0.1 dolichyl-D-glucosyl-phosphate [endoplasmic reticulum] + 0.1 G10598 [endoplasmic reticulum] + 5.0875e-08 prot_Q9Y672 [extracellular] → 0.1 dolichyl-phosphate [endoplasmic reticulum] + 0.1 G10599 [endoplasmic reticulum] + H+ [endoplasmic reticulum]
   Genes: ALG6

31. Dolichyl-Phosphate D-Mannosyltransferase (Liver) (No1)
   0.1 dolichyl-phosphate-D-mannose [endoplasmic reticulum] + 0.1 (Alpha-D-Mannosyl)5-Beta-D-Mannosyl-Diacetylchitobiosyldiphosphodolichol, Human Liver Homolog [endoplasmic reticulum] + 95.7854 prot_O60762 [extracellular] + 95.7854 prot_O94777 [extracellular] + 95.7854 prot_Q9P2X0 [extracellular] → 0.1 dolichyl-phosphate [endoplasmic reticulum] + H+ [endoplasmic reticulum] + 0.1 (Alpha-D-Mannosyl)6-Beta-D-Mannosyl-Diacetylchitobiosyldiphosphodolichol, Human Liver Homolog [endoplasmic reticulum]
   Genes: DPM1 and DPM2 and DPM3

32. Dolichyl-Phosphate-Mannose-Glycolipid Alpha-Mannosyltransferase (Liver) (No1)
   0.1 dolichyl-phosphate-D-mannose [endoplasmic reticulum] + 0.1 (Alpha-D-Mannosyl)6-Beta-D-Mannosyl-Diacetylchitobiosyldiphosphodolichol, Human Liver Homolog [endoplasmic reticulum] + 5.0875e-08 prot_Q92685 [extracellular] → 0.1 dolichyl-phosphate [endoplasmic reticulum] + H+ [endoplasmic reticulum] + 0.1 (Alpha-D-Mannosyl)7-Beta-D-Mannosyl-Diacetylchitobiosyldiphosphodolichol, Human Liver Homolog [endoplasmic reticulum]
   Genes: ALG3

33. (No1)
   CTP [cytosol] + dolichol [cytosol] + 0.0044803 prot_Q9UPQ8 [extracellular] → CDP [cytosol] + dolichyl-phosphate [cytosol]
   Genes: DOLK

34. (No1)
   dolichyl-phosphate [cytosol] + UDP-N-acetylglucosamine [cytosol] + 0.00017921 prot_Q9H3H5 [extracellular] → N-acetyl-D-glucosaminyldiphosphodolichol [cytosol] + UMP [cytosol]
   Genes: DPAGT1

35. (arm)
   N-acetyl-D-glucosaminyldiphosphodolichol + UDP-N-acetylglucosamine → pmet_HMR_7265  (cytosol)
   Genes: ALG13 or ALG14

36. (No1)
   pmet_HMR_7265 [cytosol] + 8.25e-06 prot_Q9NP73 [extracellular] → N,N-chitobiosyldiphosphodolichol [cytosol] + UDP [cytosol]
   Genes: ALG13

37. (No1)
   GDP-mannose [cytosol] + N,N-chitobiosyldiphosphodolichol [cytosol] + 95.7854 prot_Q9BT22 [extracellular] → beta-D-mannosyldiacetylchitobiosyldiphosphodolichol [cytosol] + GDP [cytosol]
   Genes: ALG1

38. (No1)
   beta-D-mannosyldiacetylchitobiosyldiphosphodolichol [cytosol] + GDP-mannose [cytosol] + 95.7854 prot_Q9H553 [extracellular] → alpha-D-mannosyl-beta-D-mannosyl-diacetylchitobiosyldiphosphodolichol [cytosol] + GDP [cytosol]
   Genes: ALG2

39. (No1)
   alpha-D-mannosyl-beta-D-mannosyl-diacetylchitobiosyldiphosphodolichol [cytosol] + GDP-mannose [cytosol] + 95.7854 prot_Q9H553 [extracellular] → G00005 [cytosol] + GDP [cytosol]
   Genes: ALG2

40. (No1)
   G00005 [cytosol] + GDP-mannose [cytosol] + 95.7854 prot_Q2TAA5 [extracellular] → G10526 [cytosol] + GDP [cytosol]
   Genes: ALG11

41. (No1)
   G10526 [cytosol] + GDP-mannose [cytosol] + 95.7854 prot_Q2TAA5 [extracellular] → G00006 [cytosol] + GDP [cytosol]
   Genes: ALG11

42. Glycolipid 1, 3-Alpha-D-Mannosyltransferase (Liver) (No1)
   0.1 beta-D-mannosyldiacetylchitobiosyldiphosphodolichol [cytosol] + GDP-mannose [cytosol] + 95.7854 prot_Q9H553 [extracellular] → 0.1 alpha-D-mannosyl-beta-D-mannosyl-diacetylchitobiosyldiphosphodolichol [cytosol] + GDP [cytosol] + H+ [cytosol]
   Genes: ALG2

43. GDPmannose:Chitobiosyldiphosphodolichol Beta-D-Mannosyltransferase (Liver) (No1)
   GDP-mannose [cytosol] + 0.1 N,N-chitobiosyldiphosphodolichol [cytosol] + 95.7854 prot_Q9BT22 [extracellular] → 0.1 beta-D-mannosyldiacetylchitobiosyldiphosphodolichol [cytosol] + GDP [cytosol] + H+ [cytosol]
   Genes: ALG1

44. (No2)
   pmet_HMR_7265 [cytosol] + 8.25e-06 prot_Q96F25 [extracellular] → N,N-chitobiosyldiphosphodolichol [cytosol] + UDP [cytosol]
   Genes: ALG14

45. (No1)
   dolichyl-phosphate [cytosol] + GDP-mannose [cytosol] + 95.7854 prot_O60762 [extracellular] + 95.7854 prot_O94777 [extracellular] + 95.7854 prot_Q9P2X0 [extracellular] → dolichyl-phosphate-D-mannose [cytosol] + GDP [cytosol]
   Genes: DPM1 and DPM2 and DPM3

46. UDPglucose:Dolichyl-Phosphate Beta-D-Glucosyltransferase (Liver) (No1)
   dolichyl-phosphate [cytosol] + UDP-glucose [cytosol] + 3.858e-06 prot_Q9Y673 [extracellular] → UDP [cytosol] + dolichyl-D-glucosyl-phosphate [cytosol]
   Genes: ALG5

47. (No1)
   dolichyl-phosphate-D-mannose [endoplasmic reticulum] + G00006 [endoplasmic reticulum] + 5.0875e-08 prot_Q92685 [extracellular] → dolichyl-phosphate [endoplasmic reticulum] + G10595 [endoplasmic reticulum]
   Genes: ALG3

48. (No1)
   dolichyl-phosphate-D-mannose [endoplasmic reticulum] + G10595 [endoplasmic reticulum] + 5.0875e-08 prot_Q9H6U8 [extracellular] → dolichyl-phosphate [endoplasmic reticulum] + G10596 [endoplasmic reticulum]
   Genes: ALG9

49. (No1)
   dolichyl-phosphate-D-mannose [endoplasmic reticulum] + G10596 [endoplasmic reticulum] + 5.0875e-08 prot_Q9BV10 [extracellular] → dolichyl-phosphate [endoplasmic reticulum] + G10597 [endoplasmic reticulum]
   Genes: ALG12

50. (No1)
   dolichyl-phosphate-D-mannose [endoplasmic reticulum] + G10597 [endoplasmic reticulum] + 5.0875e-08 prot_Q9H6U8 [extracellular] → dolichyl-phosphate [endoplasmic reticulum] + G00007 [endoplasmic reticulum]
   Genes: ALG9

51. (arm)
   (alpha-D-mannosyl)8-beta-D-mannosyl-diacetylchitobiosyl-L-asparagine (protein) + H2O → pmet_HMR_7308  (Golgi apparatus)
   Genes: MAN1A1 or MAN1B1 or MAN1A2

52. (No1)
   7.5075e-05 prot_P33908 [extracellular] + pmet_HMR_7308 [Golgi apparatus] → (alpha-D-mannosyl)7-beta-D-mannosyl-diacetylchitobiosyl-L-asparagine, isoform A (protein) [Golgi apparatus] + mannose [Golgi apparatus]
   Genes: MAN1A1

53. (arm)
   (alpha-D-mannosyl)7-beta-D-mannosyl-diacetylchitobiosyl-L-asparagine, isoform A (protein) + H2O → pmet_HMR_7310  (Golgi apparatus)
   Genes: MAN1A1 or MAN1B1 or MAN1A2

54. (No1)
   7.5075e-05 prot_P33908 [extracellular] + pmet_HMR_7310 [Golgi apparatus] → (alpha-D-mannosyl)6-beta-D-mannosyl-diacetylchitobiosyl-L-asparagine (protein) (A) [Golgi apparatus] + mannose [Golgi apparatus]
   Genes: MAN1A1

55. (arm)
   (alpha-D-mannosyl)6-beta-D-mannosyl-diacetylchitobiosyl-L-asparagine (protein) (A) + H2O → pmet_HMR_7315  (Golgi apparatus)
   Genes: MAN1A1 or MAN1B1 or MAN1A2

56. (No1)
   7.5075e-05 prot_P33908 [extracellular] + pmet_HMR_7315 [Golgi apparatus] → (alpha-D-mannosyl)5-beta-D-mannosyl-diacetylchitobiosyl-L-asparagine (protein) (C) [Golgi apparatus] + mannose [Golgi apparatus]
   Genes: MAN1A1

57. (arm)
   (alpha-D-mannosyl)5-beta-D-mannosyl-diacetylchitobiosyl-L-asparagine (protein) (C) + H2O → pmet_HMR_7320  (Golgi apparatus)
   Genes: MAN1A1 or MAN1B1 or MAN1A2

58. (No1)
   7.5075e-05 prot_P33908 [extracellular] + pmet_HMR_7320 [Golgi apparatus] → (alpha-D-mannosyl)4-beta-D-mannosyl-diacetylchitobiosyl-L-asparagine (protein) [Golgi apparatus] + mannose [Golgi apparatus]
   Genes: MAN1A1

59. (No1)
   (alpha-D-mannosyl)4-beta-D-mannosyl-diacetylchitobiosyl-L-asparagine (protein) [Golgi apparatus] + UDP-N-acetylglucosamine [Golgi apparatus] + 0.00044516 prot_P26572 [extracellular] → H+ [Golgi apparatus] + nm4masn [Golgi apparatus] + UDP [Golgi apparatus]
   Genes: MGAT1

60. (arm)
   2 H2O + nm4masn → pmet_HMR_7324  (Golgi apparatus)
   Genes: MAN2A1 or MAN2A2

61. (No1)
   pmet_HMR_7324 [Golgi apparatus] + 5.9481e-05 prot_Q16706 [extracellular] → 2 mannose [Golgi apparatus] + nm2masn [Golgi apparatus]
   Genes: MAN2A1

62. (No1)
   nm2masn [Golgi apparatus] + UDP-N-acetylglucosamine [Golgi apparatus] + 1.4881e-05 prot_Q10469 [extracellular] → H+ [Golgi apparatus] + n2m2masn [Golgi apparatus] + UDP [Golgi apparatus]
   Genes: MGAT2

63. (arm)
   n2m2masn + UDP-N-acetylglucosamine → pmet_HMR_7327  (Golgi apparatus)
   Genes: MGAT4A or MGAT4B

64. (No1)
   pmet_HMR_7327 [Golgi apparatus] + 0.00016395 prot_Q9UM21 [extracellular] → G00020 [Golgi apparatus] + UDP [Golgi apparatus]
   Genes: MGAT4A

65. (No1)
   G00020 [Golgi apparatus] + UDP-N-acetylglucosamine [Golgi apparatus] + 1.3774e-06 prot_Q09328 [extracellular] → G00021 [Golgi apparatus] + UDP [Golgi apparatus]
   Genes: MGAT5

66. (No2)
   pmet_HMR_7327 [Golgi apparatus] + 0.00016395 prot_Q9UQ53 [extracellular] → G00020 [Golgi apparatus] + UDP [Golgi apparatus]
   Genes: MGAT4B

67. (No1)
   GDP-L-fucose [Golgi apparatus] + n2m2masn [Golgi apparatus] + 0.00061728 prot_Q9BYC5 [extracellular] → fn2m2masn [Golgi apparatus] + GDP [Golgi apparatus] + H+ [Golgi apparatus]
   Genes: FUT8

68. (arm)
   fn2m2masn + 2 UDP-galactose → pmet_HMR_7333  (Golgi apparatus)
   Genes: B4GALT1 or B4GALT2 or B4GALT5 or B4GALT3

69. (No1)
   1.0923e-07 prot_P15291 [extracellular] + pmet_HMR_7333 [Golgi apparatus] → 2 H+ [Golgi apparatus] + l2fn2m2masn [Golgi apparatus] + 2 UDP [Golgi apparatus]
   Genes: B4GALT1

70. (arm)
   2 CMP-N-acetylneuraminate + l2fn2m2masn → pmet_HMR_7334  (Golgi apparatus)
   Genes: ST6GAL1 or ST6GAL2

71. (No1)
   pmet_HMR_7334 [Golgi apparatus] + 0.00094162 prot_P15907 [extracellular] → 2 CMP [Golgi apparatus] + 2 H+ [Golgi apparatus] + PA6 [Golgi apparatus]
   Genes: ST6GAL1

72. (No2)
   pmet_HMR_7334 [Golgi apparatus] + 0.00094162 prot_Q96JF0 [extracellular] → 2 CMP [Golgi apparatus] + 2 H+ [Golgi apparatus] + PA6 [Golgi apparatus]
   Genes: ST6GAL2

73. (No2)
   1.0923e-07 prot_O60909 [extracellular] + pmet_HMR_7333 [Golgi apparatus] → 2 H+ [Golgi apparatus] + l2fn2m2masn [Golgi apparatus] + 2 UDP [Golgi apparatus]
   Genes: B4GALT2

74. (No3)
   1.0923e-07 prot_O43286 [extracellular] + pmet_HMR_7333 [Golgi apparatus] → 2 H+ [Golgi apparatus] + l2fn2m2masn [Golgi apparatus] + 2 UDP [Golgi apparatus]
   Genes: B4GALT5

75. (No4)
   pmet_HMR_7333 [Golgi apparatus] + 1.0923e-07 prot_O60512 [extracellular] → 2 H+ [Golgi apparatus] + l2fn2m2masn [Golgi apparatus] + 2 UDP [Golgi apparatus]
   Genes: B4GALT3

76. (arm)
   n2m2masn + UDP-N-acetylglucosamine → pmet_HMR_8693  (Golgi apparatus)
   Genes: MGAT4A or MGAT4B

77. (No1)
   0.00016395 prot_Q9UM21 [extracellular] + pmet_HMR_8693 [Golgi apparatus] → H+ [Golgi apparatus] + n3m2masn [Golgi apparatus] + UDP [Golgi apparatus]
   Genes: MGAT4A

78. (No1)
   n3m2masn [Golgi apparatus] + UDP-N-acetylglucosamine [Golgi apparatus] + 1.3774e-06 prot_Q09328 [extracellular] → H+ [Golgi apparatus] + n4m2masn [Golgi apparatus] + UDP [Golgi apparatus]
   Genes: MGAT5

79. (No2)
   0.00016395 prot_Q9UQ53 [extracellular] + pmet_HMR_8693 [Golgi apparatus] → H+ [Golgi apparatus] + n3m2masn [Golgi apparatus] + UDP [Golgi apparatus]
   Genes: MGAT4B

80. (No2)
   pmet_HMR_7324 [Golgi apparatus] + 5.9481e-05 prot_P49641 [extracellular] → 2 mannose [Golgi apparatus] + nm2masn [Golgi apparatus]
   Genes: MAN2A2

81. (No2)
   7.5075e-05 prot_Q9UKM7 [extracellular] + pmet_HMR_7320 [Golgi apparatus] → (alpha-D-mannosyl)4-beta-D-mannosyl-diacetylchitobiosyl-L-asparagine (protein) [Golgi apparatus] + mannose [Golgi apparatus]
   Genes: MAN1B1

82. (No3)
   7.5075e-05 prot_O60476 [extracellular] + pmet_HMR_7320 [Golgi apparatus] → (alpha-D-mannosyl)4-beta-D-mannosyl-diacetylchitobiosyl-L-asparagine (protein) [Golgi apparatus] + mannose [Golgi apparatus]
   Genes: MAN1A2

83. (No2)
   7.5075e-05 prot_Q9UKM7 [extracellular] + pmet_HMR_7315 [Golgi apparatus] → (alpha-D-mannosyl)5-beta-D-mannosyl-diacetylchitobiosyl-L-asparagine (protein) (C) [Golgi apparatus] + mannose [Golgi apparatus]
   Genes: MAN1B1

84. (No3)
   7.5075e-05 prot_O60476 [extracellular] + pmet_HMR_7315 [Golgi apparatus] → (alpha-D-mannosyl)5-beta-D-mannosyl-diacetylchitobiosyl-L-asparagine (protein) (C) [Golgi apparatus] + mannose [Golgi apparatus]
   Genes: MAN1A2

85. (No2)
   7.5075e-05 prot_Q9UKM7 [extracellular] + pmet_HMR_7310 [Golgi apparatus] → (alpha-D-mannosyl)6-beta-D-mannosyl-diacetylchitobiosyl-L-asparagine (protein) (A) [Golgi apparatus] + mannose [Golgi apparatus]
   Genes: MAN1B1

86. (No3)
   7.5075e-05 prot_O60476 [extracellular] + pmet_HMR_7310 [Golgi apparatus] → (alpha-D-mannosyl)6-beta-D-mannosyl-diacetylchitobiosyl-L-asparagine (protein) (A) [Golgi apparatus] + mannose [Golgi apparatus]
   Genes: MAN1A2

87. (arm)
   (alpha-D-mannosyl)7-beta-D-mannosyl-diacetylchitobiosyl-L-asparagine, isoform A (protein) + H2O → pmet_HMR_7313  (Golgi apparatus)
   Genes: MAN1A1 or MAN1B1 or MAN1A2

88. (No1)
   7.5075e-05 prot_P33908 [extracellular] + pmet_HMR_7313 [Golgi apparatus] → (alpha-D-mannosyl)6-beta-D-mannosyl-diacetylchitobiosyl-L-asparagine (protein) (C) [Golgi apparatus] + mannose [Golgi apparatus]
   Genes: MAN1A1

89. (arm)
   (alpha-D-mannosyl)6-beta-D-mannosyl-diacetylchitobiosyl-L-asparagine (protein) (C) + H2O → pmet_HMR_7319  (Golgi apparatus)
   Genes: MAN1A1 or MAN1B1 or MAN1A2

90. (No1)
   7.5075e-05 prot_P33908 [extracellular] + pmet_HMR_7319 [Golgi apparatus] → (alpha-D-mannosyl)5-beta-D-mannosyl-diacetylchitobiosyl-L-asparagine (protein) (C) [Golgi apparatus] + mannose [Golgi apparatus]
   Genes: MAN1A1

91. (No2)
   7.5075e-05 prot_Q9UKM7 [extracellular] + pmet_HMR_7319 [Golgi apparatus] → (alpha-D-mannosyl)5-beta-D-mannosyl-diacetylchitobiosyl-L-asparagine (protein) (C) [Golgi apparatus] + mannose [Golgi apparatus]
   Genes: MAN1B1

92. (No3)
   7.5075e-05 prot_O60476 [extracellular] + pmet_HMR_7319 [Golgi apparatus] → (alpha-D-mannosyl)5-beta-D-mannosyl-diacetylchitobiosyl-L-asparagine (protein) (C) [Golgi apparatus] + mannose [Golgi apparatus]
   Genes: MAN1A2

93. (No2)
   7.5075e-05 prot_Q9UKM7 [extracellular] + pmet_HMR_7313 [Golgi apparatus] → (alpha-D-mannosyl)6-beta-D-mannosyl-diacetylchitobiosyl-L-asparagine (protein) (C) [Golgi apparatus] + mannose [Golgi apparatus]
   Genes: MAN1B1

94. (No3)
   7.5075e-05 prot_O60476 [extracellular] + pmet_HMR_7313 [Golgi apparatus] → (alpha-D-mannosyl)6-beta-D-mannosyl-diacetylchitobiosyl-L-asparagine (protein) (C) [Golgi apparatus] + mannose [Golgi apparatus]
   Genes: MAN1A2

95. (No2)
   7.5075e-05 prot_Q9UKM7 [extracellular] + pmet_HMR_7308 [Golgi apparatus] → (alpha-D-mannosyl)7-beta-D-mannosyl-diacetylchitobiosyl-L-asparagine, isoform A (protein) [Golgi apparatus] + mannose [Golgi apparatus]
   Genes: MAN1B1

96. (No3)
   7.5075e-05 prot_O60476 [extracellular] + pmet_HMR_7308 [Golgi apparatus] → (alpha-D-mannosyl)7-beta-D-mannosyl-diacetylchitobiosyl-L-asparagine, isoform A (protein) [Golgi apparatus] + mannose [Golgi apparatus]
   Genes: MAN1A2

97. (arm)
   (alpha-D-mannosyl)8-beta-D-mannosyl-diacetylchitobiosyl-L-asparagine (protein) + H2O → pmet_HMR_7309  (Golgi apparatus)
   Genes: MAN1A1 or MAN1B1 or MAN1A2

98. (No1)
   7.5075e-05 prot_P33908 [extracellular] + pmet_HMR_7309 [Golgi apparatus] → (alpha-D-mannosyl)7-beta-D-mannosyl-diacetylchitobiosyl-L-asparagine, isoform C (protein) [Golgi apparatus] + mannose [Golgi apparatus]
   Genes: MAN1A1

Subsystem: N-glycan metabolism